Sulfur cycle - Corynebacterium pseudotuberculosis 1/06-A
KEGG pathway cod01320
Organism: Corynebacterium pseudotuberculosis 1/06-A (Prokaryotes > Bacteria > Actinomycetota > Corynebacterium)
Projected from a reference pathway through KEGG orthologs, so not all of it need apply to this organism.
Class: Pathway map

Reactions
  Hydrogen sulfide => L-Cysteine. O-Acetyl-L-serine + Hydrogen sulfide <=> L-Cysteine + Acetate (R00897, EC 2.5.1.47). Catalysed by cysteine synthase: cysK (Cp106_1655).

Modules complete in this genome
  Cysteine biosynthesis, serine => cysteine (M00021)
